One subsystem of AGORA2 Escherichia coli TA143, a genome-scale metabolic model of Escherichia coli TA143, version 2.01: 3 reactions and 1 gene.

reaction | equation | compartment | EC | gene rule | PMID
Myo-Inositol 1-Phosphatase | H2O + 1D-myo-inositol 1-phosphate(2-) → myo-inositol + phosphate | cytosol | 3.1.3.25 | ECMG_RS09390 | -
Myo-Inositol 3-Phosphatase | H2O + 1D-myo-inositol 3-phosphate(2-) → myo-inositol + phosphate | cytosol | 3.1.3.25 | ECMG_RS09390 | -
Myo-Inositol 4-Phosphatase | H2O + 1D-myo-inositol 4-phosphate(2-) → myo-inositol + phosphate | cytosol | 3.1.3.25 | ECMG_RS09390 | -

Subsystem: Inositol phosphate metabolism